Exchange/demand reaction in Lactobacillus iners LactinV 09V1 c
Subsystem of AGORA2 Lactobacillus iners LactinV 09V1 c, a genome-scale metabolic model of Lactobacillus iners LactinV 09V1 c, version 2.01. It holds 147 reactions and 106 genes.
Reactions are grouped by the subsystem they have in other AGORA2 strains.

reaction | equation | compartment | EC | gene rule | PMID
DM_atp_c_: Demand for ATP, Cytosolic | ATP + H2O -> ADP + H+ + phosphate | cytoplasm | - | - | -
dreplication: DNA replication | -> DNA replication | cytoplasm | - | HMPREF9213_RS02275 and unknown gene and HMPREF9213_RS00790 and unknown gene and HMPREF9213_RS06080 and HMPREF9213_RS05590 and (HMPREF9213_RS02295 or WP_006731380.1) and unknown gene and (ssb or HMPREF9213_RS02305) and HMPREF9213_RS04800 and HMPREF9213_RS05595 and HMPREF9213_RS02270 and unknown genes and HMPREF9213_RS04020 and (G6Z82_RS03075 or HMPREF9213_RS06085) and unknown gene and (HMPREF9213_RS01860 or HMPREF9213_RS01855) and HMPREF9213_RS00785 and HMPREF9213_RS06045 and unknown genes | -
pbiosynthesis: Protein biosynthesis | -> Protein biosynthesis | cytoplasm | - | HMPREF9213_RS03650 and HMPREF9213_RS03395 and HMPREF9213_RS03105 and HMPREF9213_RS02730 and HMPREF9213_RS02680 and HMPREF9213_RS02695 and HMPREF9213_RS03710 and HMPREF9213_RS00770 and HMPREF9213_RS02675 and unknown gene and HMPREF9213_RS03845 and HMPREF9213_RS01590 and HMPREF9213_RS05045 and HMPREF9213_RS02570 and HMPREF9213_RS02610 and HMPREF9213_RS01355 and HMPREF9213_RS01630 and HMPREF9213_RS02265 and HMPREF9213_RS03655 and HMPREF9213_RS02740 and HMPREF9213_RS01995 and HMPREF9213_RS02300 and HMPREF9213_RS02650 and HMPREF9213_RS00765 and HMPREF9213_RS04205 and HMPREF9213_RS05690 and HMPREF9213_RS01415 and HMPREF9213_RS02645 and HMPREF9213_RS05060 and HMPREF9213_RS02705 and HMPREF9213_RS04470 and HMPREF9213_RS02640 and HMPREF9213_RS03290 and HMPREF9213_RS05130 and HMPREF9213_RS06125 and HMPREF9213_RS05300 and HMPREF9213_RS04000 and unknown gene and HMPREF9213_RS03285 and (HMPREF9213_RS01850 or fmt) and HMPREF9213_RS02310 and HMPREF9213_RS02320 and HMPREF9213_RS02670 and HMPREF9213_RS03915 and HMPREF9213_RS02715 and HMPREF9213_RS02725 and unknown gene and HMPREF9213_RS01340 and HMPREF9213_RS02685 and HMPREF9213_RS02620 and HMPREF9213_RS02660 and HMPREF9213_RS05125 and HMPREF9213_RS02655 and HMPREF9213_RS01975 and HMPREF9213_RS04995 and HMPREF9213_RS03920 and HMPREF9213_RS02600 and HMPREF9213_RS02780 and HMPREF9213_RS04005 and HMPREF9213_RS06240 and HMPREF9213_RS03705 and HMPREF9213_RS02735 and HMPREF9213_RS02700 and HMPREF9213_RS01580 and HMPREF9213_RS04550 and HMPREF9213_RS03685 and HMPREF9213_RS05220 and HMPREF9213_RS04475 and HMPREF9213_RS02720 and HMPREF9213_RS02615 and HMPREF9213_RS02710 and HMPREF9213_RS02575 and HMPREF9213_RS02690 and HMPREF9213_RS01635 and HMPREF9213_RS01585 and HMPREF9213_RS00775 and HMPREF9213_RS02665 | -
rtranscription: RNA transcription | -> RNA transcription | cytoplasm | - | (HMPREF9213_RS03640 or rpoD) and HMPREF9213_RS06025 and HMPREF9213_RS02605 and (WP_006731787.1 or HMPREF9213_RS05245) and HMPREF9213_RS01305 and HMPREF9213_RS02165 and unknown genes and HMPREF9213_RS05050 and HMPREF9213_RS02160 and HMPREF9213_RS01300 and (HMPREF9213_RS02260 or rnpA) | -
Boundary reactions, cytoplasm, leaves the system: 5-deoxyribose; Sodium; L-homocysteine; KDO(2)-lipid IV(A) with laurate; teichuronic acid (GlcA + GalNac, 45 repeating unit).
Boundary reactions, extracellular, both ways: meso-2,6-Diaminoheptanedioate; 4-Aminobenzoate; 4-Amino-5-hydroxymethyl-2-methylpyrimidine; 4-hydroxybenzoate; 5-Fluorouracil; chenodeoxycholate; protein-linked serine or threonine residue (O-glycosylation site); T antigen (core 1); Tn antigen; Acetate; Acetaldehyde; N-acetyl-D-galactosamine; N-acetyl-D-glucosamine; N-acetylneuraminate; D-alanine; L-alanine; L-alanyl-L-aspartate; L-alanyl-L-glutamine; L-alanyl-L-glutamate; L-alanylglycine; L-alanyl-L-histidine; L-alanyl-L-leucine; L-alanyl-L-threonine; Allantoin; L-arabinose; Arbutin; L-arginine; calcium(2+); Cadmium; L-cysteinylglycine; Cholate; Chloride; Carbon dioxide; Co2+; Core 2; Core 3; Core 4; Core 5; Core 6; Core 7; Core 8; cytosine; Cu2+; deoxycholic acid; Dextrin; glycochenodeoxycholate; disialyl-T antigen; Ethanol; F1alpha; 5-Fluorocytosine; Fe3+; Folate; D-Fructose; D-Galactose; galactitol; D-Glucosamine; glycocholate; D-glucose; L-glutamine; Glycine; Glycyl-L-asparagine; Glycyl-L-aspartate; glycine betaine; Glycerol; Glycerol 3-phosphate; Gly-Cys; Glycyl-L-glutamine; Glycyl-L-glutamate; Glycylleucine; Glycyl-L-methionine; Glycylphenylalanine; Glycylproline; Glycyl-L-tyrosine; GlcNAc-alpha-1,4-Core 1; GlcNAc-alpha-1,4-Core 2; proton; Water; L-histidine; Hypoxanthine; L-isoleucine; potassium; L-lactate; Lactose; L-leucine; L-lysine; Maltose; Maltohexaose; maltotriose; D-Mannose; D-Methionine; L-methionine; L-methionyl-L-alanine; L-methionine-R-sulfoxide; L-Methionine Sulfoxide; magnesium; Mn2+; D-Mannitol; Menaquinone 7; Sodium; Nicotinate; Ammonium; O2; octadecanoate (n-C18:0); L-phenylalanine; Protoheme; hydrogenphosphate; (R)-Pantothenate; Diphosphate; L-proline; Putrescine; Pyridoxine; Riboflavin; sialyl-T antigen; sialyl-Tn antigen; Salicin; D-glucitol; D-serine; L-serine; Siroheme; sulfate; Spermidine; Succinate; Sucrose; Taurine; taurocholate; taurochenodeoxycholate; Taurodeoxycholic acid; Thiamin; L-threonine; Trehalose; L-tryptophan; L-tyrosine; uracil; L-valine; Xanthine; Zinc.
Boundary reactions, cytoplasm, both ways: Produced biomass; Peptidoglycan polymer (n-1 subunits).

Genes: HMPREF9213_RS02275, HMPREF9213_RS00790, HMPREF9213_RS06080, HMPREF9213_RS05590, HMPREF9213_RS02295, WP_006731380.1, ssb, HMPREF9213_RS02305, HMPREF9213_RS04800, HMPREF9213_RS05595, HMPREF9213_RS02270, HMPREF9213_RS04020, G6Z82_RS03075, HMPREF9213_RS06085, HMPREF9213_RS01860, HMPREF9213_RS01855, HMPREF9213_RS00785, HMPREF9213_RS06045, HMPREF9213_RS03650, HMPREF9213_RS03395, HMPREF9213_RS03105, HMPREF9213_RS02730, HMPREF9213_RS02680, HMPREF9213_RS02695, HMPREF9213_RS03710, HMPREF9213_RS00770, HMPREF9213_RS02675, HMPREF9213_RS03845, HMPREF9213_RS01590, HMPREF9213_RS05045, HMPREF9213_RS02570, HMPREF9213_RS02610, HMPREF9213_RS01355, HMPREF9213_RS01630, HMPREF9213_RS02265, HMPREF9213_RS03655, HMPREF9213_RS02740, HMPREF9213_RS01995, HMPREF9213_RS02300, HMPREF9213_RS02650, HMPREF9213_RS00765, HMPREF9213_RS04205, HMPREF9213_RS05690, HMPREF9213_RS01415, HMPREF9213_RS02645, HMPREF9213_RS05060, HMPREF9213_RS02705, HMPREF9213_RS04470, HMPREF9213_RS02640, HMPREF9213_RS03290, HMPREF9213_RS05130, HMPREF9213_RS06125, HMPREF9213_RS05300, HMPREF9213_RS04000, HMPREF9213_RS03285, HMPREF9213_RS01850, fmt, HMPREF9213_RS02310, HMPREF9213_RS02320, HMPREF9213_RS02670, HMPREF9213_RS03915, HMPREF9213_RS02715, HMPREF9213_RS02725, HMPREF9213_RS01340, HMPREF9213_RS02685, HMPREF9213_RS02620, HMPREF9213_RS02660, HMPREF9213_RS05125, HMPREF9213_RS02655, HMPREF9213_RS01975, HMPREF9213_RS04995, HMPREF9213_RS03920, HMPREF9213_RS02600, HMPREF9213_RS02780, HMPREF9213_RS04005, HMPREF9213_RS06240, HMPREF9213_RS03705, HMPREF9213_RS02735, HMPREF9213_RS02700, HMPREF9213_RS01580, HMPREF9213_RS04550, HMPREF9213_RS03685, HMPREF9213_RS05220, HMPREF9213_RS04475, HMPREF9213_RS02720, HMPREF9213_RS02615, HMPREF9213_RS02710, HMPREF9213_RS02575, HMPREF9213_RS02690, HMPREF9213_RS01635, HMPREF9213_RS01585, HMPREF9213_RS00775, HMPREF9213_RS02665, HMPREF9213_RS03640, rpoD, HMPREF9213_RS06025, HMPREF9213_RS02605, WP_006731787.1, HMPREF9213_RS05245, HMPREF9213_RS01305, HMPREF9213_RS02165, HMPREF9213_RS05050, HMPREF9213_RS02160, HMPREF9213_RS01300, HMPREF9213_RS02260, rnpA